One subsystem of AGORA2 Bacteroides acidifaciens JCM 10556, a genome-scale metabolic model of Bacteroides acidifaciens JCM 10556, version 2.01: 10 reactions and 14 genes.

reaction | equation | compartment | EC | gene rule | PMID
3-deoxy-D-arabino-heptulosonate 7-phosphate synthetase | D-Erythrose 4-phosphate + H2O + Phosphoenolpyruvate -> 2-Dehydro-3-deoxy-D-arabino-heptonate 7-phosphate + phosphate | cytosol | 4.1.2.15 | unknown genes and (Bacteroides_acidifaciens_JCM_10556__.RAST.CDS.2810 or Bacteroides_acidifaciens_JCM_10556__.RAST.CDS.2811) | -
3-dehydroquinate synthase | 2-Dehydro-3-deoxy-D-arabino-heptonate 7-phosphate -> 3-Dehydroquinate + phosphate | cytosol | 4.2.3.4 | Bacteroides_acidifaciens_JCM_10556__.RAST.CDS.3848 or Bacteroides_acidifaciens_JCM_10556__.RAST.CDS.3847 | -
3-dehydroquinate dehydratase, irreversible | 3-Dehydroquinate -> 3-Dehydroshikimate + H2O | cytosol | 4.2.1.10 | Bacteroides_acidifaciens_JCM_10556__.RAST.CDS.1830 | -
shikimate dehydrogenase | 3-Dehydroshikimate + H+ + NADPH <-> NADP+ + Shikimate | cytosol | 1.1.1.25 | Bacteroides_acidifaciens_JCM_10556__.RAST.CDS.4359 or Bacteroides_acidifaciens_JCM_10556__.RAST.CDS.4358 | -
shikimate kinase | ATP + Shikimate -> ADP + H+ + Shikimate 5-phosphate | cytosol | 2.7.1.71 | Bacteroides_acidifaciens_JCM_10556__.RAST.CDS.5213 | -
3-phosphoshikimate 1-carboxyvinyltransferase | Phosphoenolpyruvate + Shikimate 5-phosphate <-> 5-O-(1-Carboxyvinyl)-3-phosphoshikimate + phosphate | cytosol | 2.5.1.19 | Bacteroides_acidifaciens_JCM_10556__.RAST.CDS.1207 | -
chorismate synthase | 5-O-(1-Carboxyvinyl)-3-phosphoshikimate -> chorismate + phosphate | cytosol | 4.2.3.5 | Bacteroides_acidifaciens_JCM_10556__.RAST.CDS.3074 | -
L-arogenate:2-oxoglutarate aminotransferase | L-Arogenate + Oxaloacetate <-> L-aspartate + Prephenate | cytosol | 2.6.1.57 | Bacteroides_acidifaciens_JCM_10556__.RAST.CDS.2813 or Bacteroides_acidifaciens_JCM_10556__.RAST.CDS.2812 | -
prephenate dehydratase | H+ + Prephenate -> CO2 + H2O + keto-phenylpyruvate | cytosol | 4.2.1.51 | Bacteroides_acidifaciens_JCM_10556__.RAST.CDS.2814 | -
Phenylalanine Transaminase | 2-Oxoglutarate + L-phenylalanine <-> L-glutamate + keto-phenylpyruvate | cytosol | 2.6.1.1, 2.6.1.42, 2.6.1.5, 2.6.1.57, 2.6.1.58, 2.6.1.9 | (Bacteroides_acidifaciens_JCM_10556__.RAST.CDS.2813 or Bacteroides_acidifaciens_JCM_10556__.RAST.CDS.2812) or (unknown gene and Bacteroides_acidifaciens_JCM_10556__.RAST.CDS.295) | -

Subsystem: Phenylalanine metabolism